A KEGG organism pathway
Organism: Lactobacillus delbrueckii subsp. bulgaricus 2038 (Prokaryotes > Bacteria > Bacilli > Lactobacillus)
Derived from the reference map by orthology, which does not show that the pathway is active here.

[Reactions]
* Nicotinate D-ribonucleotide <=> Deamino-NAD+. ATP + Nicotinate D-ribonucleotide <=> Diphosphate + Deamino-NAD+ (R03005, EC 2.7.7.18). Catalysed by nicotinate-nucleotide adenylyltransferase: LBU_1284.
* Deamino-NAD+ => NAD+. ATP + Deamino-NAD+ + Ammonia <=> AMP + Diphosphate + NAD+ (R00189, EC 6.3.1.5). Catalysed by NAD+ synthase: LBU_0375.
* Nicotinate D-ribonucleotide <=> Nicotinate. Nicotinate D-ribonucleotide + Diphosphate + ADP + Orthophosphate <=> Nicotinate + 5-Phospho-alpha-D-ribose 1-diphosphate + ATP + H2O + H+ (R01724, EC 6.3.4.21). Catalysed by nicotinate phosphoribosyltransferase: LBU_0255.
* Deamino-NAD+ => Nicotinate D-ribonucleotide. Deamino-NAD+ + H2O <=> AMP + Nicotinate D-ribonucleotide (R03004, EC 3.6.1.22). Catalysed by NAD+ diphosphatase: LBU_0402.
* NAD+ => Nicotinamide D-ribonucleotide. NAD+ + H2O <=> AMP + Nicotinamide D-ribonucleotide (R00103, EC 3.6.1.22). Catalysed by NAD+ diphosphatase: LBU_0402.
* Nicotinamide D-ribonucleotide <=> NAD+. ATP + Nicotinamide D-ribonucleotide <=> Diphosphate + NAD+ (R00137, EC 2.7.7.18). Catalysed by nicotinate-nucleotide adenylyltransferase: LBU_1284.
* NAD+ => NADP+. ATP + NAD+ <=> ADP + NADP+ (R00104, EC 2.7.1.23). Catalysed by NAD+ kinase: LBU_0487.
* NAD+ => Nicotinamide. NAD+ + Histone N6-acetyl-L-lysine + H2O <=> Nicotinamide + Histone-L-lysine + O-Acetyl-ADP-ribose + H+ (R10633, EC 2.3.1.286). Catalysed by NAD-dependent protein deacetylase/lipoamidase: LBU_0128.
* NAD+ => Nicotinamide. NAD+ + Protein N6-acetyl-L-lysine + H2O <=> Nicotinamide + Protein lysine + O-Acetyl-ADP-ribose + H+ (R10634, EC 2.3.1.286). Catalysed by NAD-dependent protein deacetylase/lipoamidase: LBU_0128.

This pathway is Nicotinate and nicotinamide metabolism - Lactobacillus delbrueckii subsp. bulgaricus 2038.
KEGG pathway ldl00760
Class: Metabolism > Metabolism of cofactors and vitamins
